GCA_029023785.1 (dienerlab/2026_strain_course): gluconeogenesis I
Organism: an organism or community that the file does not name
20 reactions and 14 genes.

1. (S)-malate:NAD+ oxidoreductase (decarboxylating) (rxn00159_c0), EC 1.1.1.38
   NAD + L-Malate → CO2 + Pyruvate + NADH  (cytosol)
   Genes: CP118955_1_626

2. ATP:pyruvate,water phosphotransferase (rxn00147_c0), EC 2.7.9.2
   H2O + Pyruvate + ATP → Phosphate + 3 H+ + AMP + Phosphoenolpyruvate  (cytosol)

3. 2-phospho-D-glycerate hydro-lyase (phosphoenolpyruvate-forming) (rxn00459_c0), EC 4.2.1.11
   2-Phospho-D-glycerate ⇌ H2O + Phosphoenolpyruvate  (cytosol)
   Genes: CP118955_1_679

4. oxaloacetate carboxy-lyase (pyruvate-forming) (rxn00162_c0), EC 1.1.1.38
   H+ + Oxaloacetate → CO2 + Pyruvate  (cytosol)
   Genes: CP118955_1_1426 or CP118955_1_626

5. D-Fructose-1,6-bisphosphate 1-phosphohydrolase (rxn00549_c0), EC 3.1.3.11
   H2O + D-fructose-1,6-bisphosphate → Phosphate + D-fructose-6-phosphate  (cytosol)
   Genes: CP118955_1_649

6. D-glucose-6-phosphate aldose-ketose-isomerase (rxn00558_c0), EC 5.3.1.9
   D-glucose-6-phosphate ⇌ D-fructose-6-phosphate  (cytosol)
   Genes: CP118955_1_217 or CP118955_1_891

7. beta-D-Glucose 6-phosphate ketol-isomerase (rxn02380_c0), EC 5.3.1.9
   beta-D-Glucose 6-phosphate ⇌ D-fructose-6-phosphate  (cytosol)
   Genes: CP118955_1_217 or CP118955_1_891

8. D-fructose-1,6-bisphosphate D-glyceraldehyde-3-phosphate-lyase (glycerone-phosphate-forming) (rxn00786_c0), EC 4.1.2.13
   D-fructose-1,6-bisphosphate ⇌ Glycerone-phosphate + Glyceraldehyde3-phosphate  (cytosol)
   Genes: CP118955_1_1843

9. D-glyceraldehyde-3-phosphate aldose-ketose-isomerase (rxn00747_c0), EC 5.3.1.1
   Glyceraldehyde3-phosphate ⇌ Glycerone-phosphate  (cytosol)
   Genes: CP118955_1_678

10. Sedoheptulose 1,7-bisphosphate D-glyceraldehyde-3-phosphate-lyase (rxn01334_c0), EC 4.1.2.13
   Sedoheptulose 1,7-bisphosphate ⇌ Glycerone-phosphate + D-Erythrose4-phosphate  (cytosol)
   Genes: CP118955_1_1843

11. D-Fructose 1-phosphate D-glyceraldehyde-3-phosphate-lyase (rxn01870_c0), EC 4.1.2.13
   D-fructose-1-phosphate ⇌ Glycerone-phosphate + D-Glyceraldehyde  (cytosol)
   Genes: CP118955_1_1843

12. beta-D-fructose-1,6-bisphosphate D-glyceraldehyde-3-phosphate-lyase (glycerone-phosphate-forming) (rxn15116_c0), EC 4.1.2.13
   1,6-di-O-phosphonato-beta-D-fructofuranose ⇌ Glycerone-phosphate + Glyceraldehyde3-phosphate  (cytosol)
   Genes: CP118955_1_1843

13. D-Glyceraldehyde-3-phosphate:NAD+ oxidoreductase(phosphorylating) (rxn00781_c0), EC 1.2.1.12
   Phosphate + NAD + Glyceraldehyde3-phosphate ⇌ H+ + NADH + 1,3-Bisphospho-D-glycerate  (cytosol)
   Genes: CP118955_1_1352 or CP118955_1_676

14. ATP:3-phospho-D-glycerate 1-phosphotransferase (rxn01100_c0), EC 2.7.2.3
   ATP + 3-Phosphoglycerate ⇌ ADP + 1,3-Bisphospho-D-glycerate  (cytosol)
   Genes: CP118955_1_677

15. 2-Phospho-D-glycerate 2,3-phosphomutase (rxn01106_c0), EC 5.4.2.11
   2-Phospho-D-glycerate ⇌ 3-Phosphoglycerate  (cytosol)
   Genes: CP118955_1_1034 or CP118955_1_50 or CP118956_1_111

16. alpha-D-Glucose 6-phosphate ketol-isomerase (rxn01977_c0), EC 5.3.1.9
   D-glucose-6-phosphate ⇌ beta-D-Glucose 6-phosphate  (cytosol)
   Genes: CP118955_1_217 or CP118955_1_891

17. 3-Phospho-D-erythronate hydro-lyase (rxn02936_c0), EC 4.2.1.11
   3-Phospho-D-erythronate ⇌ H2O + Phosphoenol-4-deoxy-3-tetrulosonate  (cytosol)
   Genes: CP118955_1_679

18. alpha-D-Glucose 6-phosphate ketol-isomerase (rxn15364_c0), EC 5.3.1.9
   6-O-phosphonato-alpha-D-glucopyranose ⇌ 6-O-phosphonato-beta-D-fructofuranose  (cytosol)
   Genes: CP118955_1_217 or CP118955_1_891

19. beta-D-Fructose 1,6-bisphosphate 1-phosphohydrolase (rxn15494_c0), EC 3.1.3.11
   H2O + 1,6-di-O-phosphonato-beta-D-fructofuranose → Phosphate + 6-O-phosphonato-beta-D-fructofuranose  (cytosol)
   Genes: CP118955_1_649

20. Fructose-bisphosphatase (rxn33589_c0), EC 3.1.3.11
   H2O + 1,6-di-O-phosphonato-beta-D-fructofuranose → Phosphate + D-fructose-6-phosphate  (cytosol)
   Genes: CP118955_1_649

Genes: CP118955_1_626, CP118955_1_1426, CP118955_1_679, CP118955_1_649, CP118955_1_217, CP118955_1_891, CP118955_1_678, CP118955_1_1352, CP118955_1_676, CP118955_1_1843, CP118955_1_677, CP118955_1_1034, CP118955_1_50, CP118956_1_111